Membrane Lipid Metabolism in an organism or community that the file does not name
Subsystem of MegaModel for ASV01125;seqs=10675;samples=14 from 1 members (ModelSEED/MicrobiomeNotebooks), a genome-scale metabolic model of an organism or community that the file does not name. It holds 5 reactions and 4 genes.
The model file names no subsystems; reactions are grouped by the subsystem or pathway that their identifiers have in BiGG, VMH, KEGG or MetaCyc, so a group may be only a fragment of its pathway.

- 2 Acetyl-CoA <=> Acetoacetyl-CoA + CoA in the cytosol. Acetyl Coenzyme A C-Acetyltransferase (EC 2.3.1.9), encoded by CKV72_RS00810.
- Butanoyl-CoA + Acetyl-CoA <=> 3-Oxohexanoyl-CoA + CoA in the cytosol. acetyl-CoA C-acyltransferase (butanoyl-CoA) (r) (EC 2.3.1.16), encoded by CKV72_RS00810.
- acyl carrier protein + Acetyl-CoA <=> Acetyl-ACP + CoA in the cytosol. Acetyl Coenzyme A Acp Transacylase (EC 2.3.1.38), encoded by CKV72_RS11830 and CKV72_RS11805.
- Acetyl-ACP + H+ + Malonyl-[acyl-carrier protein] => acyl carrier protein + Acetoacetyl-ACP + CO2 in the cytosol. beta-ketoacyl-ACP synthase (EC 2.3.1.41), encoded by CKV72_RS11830 and CKV72_RS11805.
- acyl carrier protein + Malonyl-CoA <=> CoA + Malonyl-[acyl-carrier protein] in the cytosol. Malonyl Coenzyme A-Acp Transacylase (EC 2.3.1.85), encoded by CKV72_RS11815.